One subsystem of JX_bin_8_pep (JianfengLiu1/Biohydrogen_GEMs_iMeta), a genome-scale metabolic model of an organism or community that the file does not name: 5 reactions and 4 genes.
The model file names no subsystems; reactions are grouped by the subsystem or pathway that their identifiers have in BiGG, VMH, KEGG or MetaCyc, so a group may be only a fragment of its pathway.

1. Glycine hydroxymethyltransferase, reversible, EC 2.1.2.1
   L-Serine + 5,6,7,8-Tetrahydrofolate <-> Glycine + H2O + 5,10-Methylenetetrahydrofolate  (cytosol)
   Genes: JX_bin_8_GM001042

2. Glycerate kinase, EC 2.7.1.165, 2.7.1.31
   ATP + (R)-Glycerate -> D-Glycerate 2-phosphate + ADP + H+  (cytosol)
   Genes: JX_bin_8_GM000797

3. Homoserine dehydrogenase  NADH   irreversible, EC 1.1.1.3
   L-Aspartate 4-semialdehyde + H+ + NADH -> L-Homoserine + NAD+  (cytosol)
   Genes: JX_bin_8_GM001232

4. Sarcosine oxidase, EC 1.5.3.1
   H2O + O2 + Sarcosine -> Formaldehyde + Glycine + Hydrogen peroxide  (cytosol)

5. L-serine deaminase, EC 4.3.1.15, 4.3.1.17, 4.3.1.19
   L-Serine -> Ammonium + Pyruvate  (cytosol)
   Genes: JX_bin_8_GM001360

Genes: JX_bin_8_GM001042, JX_bin_8_GM000797, JX_bin_8_GM001232, JX_bin_8_GM001360

Subsystem: Glycine and Serine Metabolism